Lactobacillus brevis subsp. gravesensis ATCC 27305 (Tjmoutinho/Lactobacillus): Pantothenate and CoA biosynthesis
Organism: Levilactobacillus brevis subsp. gravesensis
13 reactions and 11 genes.
The model file names no subsystems; reactions are grouped by the subsystem or pathway that their identifiers have in BiGG, VMH, KEGG or MetaCyc, so a group may be only a fragment of its pathway.

reaction | equation | compartment | EC | gene rule | PMID
rxn06023_c: CoA:apo-[acyl-carrier-protein] pantetheinephosphotransferase | CoA + apo-ACP ⇌ Adenosine 3-5-bisphosphate + ACP | cytosol | 2.7.8.-, 2.7.8.7 | 525310_._3_._peg_._1595 | -
rxn12510_c: ATP:pantothenate 4'-phosphotransferase | ATP + PAN ⇌ ADP + H+ + 4-phosphopantothenate | cytosol | 2.7.1.33 | 525310_._3_._peg_._1720 or 525310_._3_._peg_._1720 | -
rxn09177_c: (R)-4'-Phosphopantothenate:L-cysteine ligase | CTP + L-Cysteine + 4-phosphopantothenate → PPi + CMP + 2 H+ + (R)-4'-Phosphopantothenoyl-L-cysteine | cytosol | 6.3.2.5 | 525310_._3_._peg_._2346 | -
rxn03047_c: ATP:pantothenate 4'-phosphotransferase | ATP + N-Pantothenoylcysteine ⇌ ADP + H+ + (R)-4'-Phosphopantothenoyl-L-cysteine | cytosol | 2.7.1.33 | 525310_._3_._peg_._1720 | -
rxn02341_c: N-[(R)-4'-Phosphopantothenoyl]-L-cysteine carboxy-lyase | H+ + (R)-4'-Phosphopantothenoyl-L-cysteine → CO2 + Phosphopantetheine | cytosol | 4.1.1.36 | 525310_._3_._peg_._2346 and 525310_._3_._peg_._2346 | -
rxn02175_c: ATP:pantetheine-4'-phosphate adenylyltransferase | ATP + Phosphopantetheine ⇌ PPi + Dephospho-CoA | cytosol | 2.7.7.3 | 525310_._3_._peg_._2806 | -
rxn00100_c: ATP:dephospho-CoA 3'-phosphotransferase | ATP + Dephospho-CoA → ADP + CoA + H+ | cytosol | 2.7.1.24 | 525310_._3_._peg_._2413 | -
rxn02128_c: ATP:pantothenate 4'-phosphotransferase | ATP + Pantetheine ⇌ ADP + H+ + Phosphopantetheine | cytosol | 2.7.1.33, 2.7.1.34 | 525310_._3_._peg_._1720 | -
rxn12512_c: (R)-4'-Phosphopantothenate:L-cysteine ligase | ATP + L-Cysteine + 4-phosphopantothenate → PPi + AMP + 2 H+ + (R)-4'-Phosphopantothenoyl-L-cysteine | cytosol | 6.3.2.5, 6.3.2.51 | 525310_._3_._peg_._2346 | -
rxn01790_c: (R)-Pantoate:NADP+ 2-oxidoreductase | NADP + Pantoate ⇌ NADPH + H+ + 2-Dehydropantoate | cytosol | 1.1.1.169 | (525310_._3_._peg_._1116 or 525310_._3_._peg_._1291 or 525310_._3_._peg_._1295 or 525310_._3_._peg_._1471) or (525310_._3_._peg_._1116 or 525310_._3_._peg_._1291 or 525310_._3_._peg_._1295 or 525310_._3_._peg_._1471) | -
rxn00912_c: 5,10-Methylenetetrahydrofolate:3-methyl-2-oxobutanoate hydroxymethyltransferase | H2O + 3-Methyl-2-oxobutanoate + 5-10-Methylenetetrahydrofolate ⇌ Tetrahydrofolate + 2-Dehydropantoate | cytosol | 2.1.2.11 | 525310_._3_._peg_._229 | -
rxn02186_c: 2,3-Dihydroxy-3-methylbutanoate:NADP+ oxidoreductase (isomerizing) | NADPH + H+ + ALCTT → NADP + 2,3-Dihydroxy-isovalerate | cytosol | 1.1.1.86 | - | -
rxn00898_c: 2,3-Dihydroxy-3-methylbutanoate hydro-lyase | 2,3-Dihydroxy-isovalerate → H2O + 3-Methyl-2-oxobutanoate | cytosol | 4.2.1.9 | 525310_._3_._peg_._1461 | -